SRR9274879.asm1 (Gibbons-Lab/2021_microbiome_course_data): Xenobiotic tolerance
Organism: an organism or community that the file does not name
10 reactions and 1 gene.
The model file names no subsystems; reactions are grouped by the subsystem or pathway that their identifiers have in BiGG, VMH, KEGG or MetaCyc, so a group may be only a fragment of its pathway.

1. TNT nitroreductase 4 Hydroxylamino 2 6 dinitrotoluene (TNTR1)
   H+ + 2 NADPH + 2 4 6 Trinitrotoluene → 4 Hydroxylamino 2 6 dinitrotoluene + H2O + 2 NADP+  (cytosol)
   Genes: k141_59_28

2. 2 4 6 dinitrotoluene meisenheimer dihydrideTNT derived hydroxylamines condensation (TNTHAC1)
   4 Hydroxylamino 2 6 dinitrotoluene + 2 4 6 trinitrotoluene Meisenheimer dihydride complex → N N bis 3 5 dinitrotolyl amine + H2O + Nitrite  (cytosol)
   Genes: none (spontaneous)

3. N N bis 3 5 dinitrotolyl  amine extrusion pump (DNTAep)
   N N bis 3 5 dinitrotolyl amine [cytosol] + H+ [periplasm] → N N bis 3 5 dinitrotolyl amine [extracellular space] + H+ [cytosol]

4. TNT nitroreductase 4 Hydroxylamino 2 6 dinitrotoluene (TNTR1x)
   H+ + 2 NADH + 2 4 6 Trinitrotoluene → 4 Hydroxylamino 2 6 dinitrotoluene + H2O + 2 NAD+  (cytosol)
   Genes: k141_59_28

5. TNT nitroreductase 2 Hydroxylamino 4 6 dinitrotoluene (TNTR2)
   H+ + 2 NADPH + 2 4 6 Trinitrotoluene → 2 Hydroxylamino 4 6 dinitrotoluene + H2O + 2 NADP+  (cytosol)
   Genes: k141_59_28

6. 2 4 6 dinitrotoluene meisenheimer dihydrideTNT derived hydroxylamines condensation (TNTHAC2)
   2 Hydroxylamino 4 6 dinitrotoluene + 2 4 6 trinitrotoluene Meisenheimer dihydride complex → N 2 methyl 3 5 dinitrophenyl 4 methyl 3 5 dinitroaniline + H2O + Nitrite  (cytosol)
   Genes: none (spontaneous)

7. N  2 methyl 3 5 dinitrophenyl  4 methyl 3 5 dinitroaniline extrusion pump (MDNTHAep)
   N 2 methyl 3 5 dinitrophenyl 4 methyl 3 5 dinitroaniline [cytosol] + H+ [periplasm] → N 2 methyl 3 5 dinitrophenyl 4 methyl 3 5 dinitroaniline [extracellular space] + H+ [cytosol]

8. TNT nitroreductase 2 Hydroxylamino 4 6 dinitrotoluene (TNTR2x)
   H+ + 2 NADH + 2 4 6 Trinitrotoluene → 2 Hydroxylamino 4 6 dinitrotoluene + H2O + 2 NAD+  (cytosol)
   Genes: k141_59_28

9. TNT nitroreductase Meisenheimer monohydride complex forming (TNTR3)
   H+ + NADPH + 2 2 4 6 Trinitrotoluene → NADP+ + 2 2 4 6 Trinitrotoluene Meisenheimer monohydride complex  (cytosol)
   Genes: k141_59_28

10. TNT nitroreductase Meisenheimer dihydride complex forming (TNTR4)
   H+ + NADPH + 2 2 4 6 Trinitrotoluene Meisenheimer monohydride complex → NADP+ + 2 2 4 6 trinitrotoluene Meisenheimer dihydride complex  (cytosol)
   Genes: k141_59_28